Zeatin biosynthesis in Escherichia coli O104 H4 str Ec11 4984
Subsystem of AGORA2 Escherichia coli O104 H4 str Ec11 4984, a genome-scale metabolic model of Escherichia coli O104 H4 str Ec11 4984, version 2.01. It holds 3 reactions and 4 genes.

1. 2-Isopentenyl-diphosphate:ATP delta2-isopentenyltransferase (2IPDPIPT)
   ATP + Dimethylallyl diphosphate + proton ⇌ Isopentenyladenosine-5-triphosphate + Diphosphate  (cytosol)
   Genes: WP_000764731.1 or WP_000259029.1 or BAE68_RS11295

2. O-Acetyl-L-serine acetate-lyase (adding N6-substituted adenine) (ASAL)
   O-Acetyl-L-serine + trans-Zeatin ⇌ Acetate + proton + Lupinate  (cytosol)
   Genes: WP_001082240.1

3. 2-Isopentenyl-diphosphate:ADP delta2-isopentenyltransferase (IPDPIPT)
   ADP + Dimethylallyl diphosphate + proton ⇌ Isopnetenyladenosine-5-diphosphate + Diphosphate  (cytosol)
   Genes: WP_000259029.1 or WP_000764731.1 or BAE68_RS11295

Genes: WP_000764731.1, WP_000259029.1, BAE68_RS11295, WP_001082240.1